Path2Models BMID000000142001: Benzoate degradation
Organism: Vulcanisaeta moutnovskia (strain 768-28)
4 reactions and 17 genes.
The model assigns no subsystems; reactions are grouped by the KEGG pathway of their KEGG reaction, so a group may be only a fragment of its pathway. Arrows are two-way because the pipeline did not curate directions.

1. (S)-3-Hydroxybutanoyl-CoA hydro-lyase, EC 4.2.1.-, 4.2.1.116, 4.2.1.17, 4.2.1.55
   H2O + crotonoyl-CoA(4-) <=> (S)-3-hydroxybutanoyl-CoA(4-)  (intracellular)
   Genes: VMUT_RS00095 [VMUT_0017] or VMUT_RS01775 [VMUT_0336] or VMUT_RS07095 [VMUT_1375] or MetaCyc_GHEG_18_MONOMER or MetaCyc_GHEG_599_MONOMER or MetaCyc_GHEG_1406_MONOMER or MetaCyc_GHEG_1634_MONOMER
   KEGG R03026

2. (S)-3-Hydroxybutanoyl-CoA:NADP+ oxidoreductase, EC 1.1.1.157, 1.1.1.35
   H(+) + acetoacetyl-CoA(4-) + NADPH <=> (S)-3-hydroxybutanoyl-CoA(4-) + NADP(+)  (intracellular)
   Genes: VMUT_RS01775 [VMUT_0336] or VMUT_RS07095 [VMUT_1375]
   KEGG R01976

3. Acetyl-CoA:acetyl-CoA C-acetyltransferase, EC 2.3.1.16, 2.3.1.9
   CoA + acetoacetyl-CoA(4-) <=> 2 acetyl-CoA(4-)  (intracellular)
   Genes: VMUT_RS01125 [VMUT_0215] or VMUT_RS01995 [VMUT_0378] or VMUT_RS03360 [VMUT_0646] or VMUT_RS06350 [VMUT_1227] or VMUT_RS06355 [VMUT_1228] or VMUT_RS07100 [VMUT_1376] or VMUT_RS11865 [VMUT_2294]
   KEGG R00238

4. acetaldehyde:NAD+ oxidoreductase (CoA-acetylating), EC 1.2.1.10
   H(+) + NADH(2-) + acetyl-CoA(4-) <=> CoA + acetaldehyde + NAD(+)  (intracellular)
   Genes: MetaCyc_GHEG_1194_MONOMER or MetaCyc_GHEG_1267_MONOMER or MetaCyc_GHEG_2351_MONOMER
   KEGG R00228